Pathway: Nicotinate and nicotinamide metabolism - Helicobacter pylori Puno135
KEGG pathway heu00760
Organism: Helicobacter pylori Puno135 (Prokaryotes > Bacteria > Campylobacterota > Helicobacter)
The steps and any description are KEGG's general ones. This genome's genes are matched to them by orthology.
Class: Metabolism > Metabolism of cofactors and vitamins

[NAD biosynthesis, aspartate => quinolinate => NAD (module M00115, partly present)]
(1) L-Aspartate => Iminoaspartate. Reaction R00481 or R07410 or R07407. No gene is listed for this step.
(2) Iminoaspartate => Quinolinate. Quinolinate + 2 H2O + Orthophosphate <=> Iminoaspartate + Glycerone phosphate (R04292, EC 2.5.1.72). Catalysed by quinolinate synthase: HPPN135_06935.
(3) Quinolinate => Nicotinate D-ribonucleotide. Nicotinate D-ribonucleotide + Diphosphate + CO2 <=> Quinolinate + 5-Phospho-alpha-D-ribose 1-diphosphate (R03348, EC 2.4.2.19). Catalysed by nicotinate-nucleotide pyrophosphorylase (carboxylating): HPPN135_06930.
(4) Nicotinate D-ribonucleotide <=> Deamino-NAD+. ATP + Nicotinate D-ribonucleotide <=> Diphosphate + Deamino-NAD+ (R03005, EC 2.7.7.18). Catalysed by nicotinate-nucleotide adenylyltransferase: HPPN135_06850.
(5) Deamino-NAD+ => NAD+. ATP + Deamino-NAD+ + Ammonia <=> AMP + Diphosphate + NAD+ (R00189, EC 6.3.1.5). Catalysed by NAD+ synthase: HPPN135_01685.

[Further reactions]
  Nicotinate D-ribonucleotide => Nicotinate D-ribonucleoside. Nicotinate D-ribonucleotide + H2O <=> Nicotinate D-ribonucleoside + Orthophosphate (R03346, EC 3.1.3.5). Catalysed by 5'/3'-nucleotidase: surE (HPPN135_04595).
  Nicotinate D-ribonucleoside <=> Nicotinate. Nicotinate D-ribonucleoside + Orthophosphate <=> Nicotinate + alpha-D-Ribose 1-phosphate + H+ (R02295, EC 2.4.2.1). Catalysed by purine-nucleoside phosphorylase: HPPN135_06045.
  Nicotinamide D-ribonucleotide <=> NAD+. ATP + Nicotinamide D-ribonucleotide <=> Diphosphate + NAD+ (R00137, EC 2.7.7.18). Catalysed by nicotinate-nucleotide adenylyltransferase: HPPN135_06850.
  NAD+ => NADP+. ATP + NAD+ <=> ADP + NADP+ (R00104, EC 2.7.1.23). Catalysed by NAD+ kinase: HPPN135_07790.
  NAD+ => Nicotinamide. NAD+ + Histone N6-acetyl-L-lysine + H2O <=> Nicotinamide + Histone-L-lysine + O-Acetyl-ADP-ribose + H+ (R10633, EC 2.3.1.286). Catalysed by NAD-dependent protein deacetylase/lipoamidase: HPPN135_06470.
  NAD+ => Nicotinamide. NAD+ + Protein N6-acetyl-L-lysine + H2O <=> Nicotinamide + Protein lysine + O-Acetyl-ADP-ribose + H+ (R10634, EC 2.3.1.286). Catalysed by NAD-dependent protein deacetylase/lipoamidase: HPPN135_06470.
  Nicotinamide D-ribonucleotide => Nicotinamide-beta-riboside. Nicotinamide D-ribonucleotide + H2O <=> Nicotinamide-beta-riboside + Orthophosphate (R02323, EC 3.1.3.5). Catalysed by 5'/3'-nucleotidase: surE.
  Nicotinamide-beta-riboside <=> Nicotinamide. Nicotinamide-beta-riboside + Orthophosphate <=> Nicotinamide + alpha-D-Ribose 1-phosphate (R02294, EC 2.4.2.1). Catalysed by purine-nucleoside phosphorylase: HPPN135_06045.
